SRR9220585.asm1 (Gibbons-Lab/2021_microbiome_course_data): Exchange and demand reactions
Organism: an organism or community that the file does not name
481 reactions.

Boundary reactions, cytosol, leaves the system: 2-Octaprenyl-6-hydroxyphenol; P-Cresol; 4-Hydroxy-benzyl alcohol; S-Adenosyl-4-methylthio-2-oxobutanoate; Heme O C49H56FeN4O5; Lipoate (protein bound); Siroheme.

Boundary reactions, extracellular space, both ways: (R)-Propane-1,2-diol; (S)-Propane-1,2-diol; 1,4-alpha-D-glucan; 1,5-Diaminopentane; 2',3'-Cyclic AMP; 2',3'-Cyclic CMP; 2',3'-Cyclic GMP; 2',3'-Cyclic UMP; 2,3-diaminopropionate; 2,5-diketo-D-gluconate; Meso-2,6-Diaminoheptanedioate; 2-Aminoethylphosphonate; 2-Dehydro-3-deoxy-D-gluconate; 2-Dehydro-D-gluconate; 2 Hydroxymethyl phenol; N 2 methyl 3 5 dinitrophenyl 4 methyl 3 5 dinitroaniline; 2 methylpropanoic acid; D-Glycerate 2-phosphate; 2-Phosphoglycolate; 3,4-Dihydroxyphenylacetaldehyde; N N bis 3 5 dinitrotolyl amine; 3 AMP; 3 CMP; Guanosine 3 phosphate; 3 Hydroxy 4 acetylthiobutanoic acid; 3-hydroxycinnamic acid; 3 Hydroxyphenylacetic acid C8H8O3; 3-(3-hydroxy-phenyl)propionate; 3-Methylbutanoic acid; 3 methylbutanoic acid; 3-Oxoadipate; 3-Phospho-D-glycerate; 3 UMP; 4-Aminobutanoate; 4-aminobenzoyl-glutamate; 4-Amino-5-hydroxymethyl-2-methylpyrimidine; 4-Hydroxybenzaldehyde; 4-Hydroxybenzoate; 4 Hydroxyphenylacetic acid C8H8O3; 4-Hydroxyphenylacetaldehyde; 4-Hydroxyphenylacetate; Trans 4 Hydroxy L proline; 4-Hydroxy-L-threonine; 4 Oxopentanoate; 5-Dehydro-D-gluconate; 5'-deoxyribose; 5-Methylthio-5-deoxy-D-ribulose 1-phosphate; 5-Methylthio-D-ribose; 6 Aminopenicillanic acid; 6 acetylthiohexanoic acid; L-alanine-D-glutamate-meso-2,6-diaminoheptanedioate-D-alanine; L-alanine-D-glutamate-meso-2,6-diaminoheptanedioate; L-alanine-D-glutamate; L-alanine-L-glutamate; Alpha L Arabinan; L-Cysteate; 4-aminobenzoate-glutamate; Acetate; Acetoacetate; Acetaldehyde; N-Acetyl-D-galactosamine 1-phosphate; N-Acetyl-D-galactosamine; N-Acetyl-D-glucosamine 1-phosphate; N-Acetyl-D-glucosamine; N-Acetyl-D-mannosamine; N-Acetylmuramate; N-Acetylneuraminate; Cis-Aconitate; O-Acetyl-L-serine; R Acetoin; Acetamide; Adenine; Adenosine; Agmatine; Aminoimidazole-riboside; 2-Oxoglutarate; Beta-Alanine; Ala L asp L; Ala L glu L; Ala-L-Thr-L; D-Alanine; L-Alanine; Ala-Gln; Ala-His; Ala-Leu; D-Alanyl-D-alanine; L-alanylglycine; L alaninylhistidine; L alaninylleucine; L alaninylthreonine; L alaninyltryptophan; D-Allose; Allantoin; AMP; N-Acetyl-D-glucosamine(anhydrous)N-Acetylmuramic acid; D Arabinose; L-Arabinose; Alpha-L-Arabinan (3 subunits); Arbutin; L-Arginine; L-Ascorbate; L-Asparagine; Arsenite; Arsenate; L-Aspartate; Biotin; Butyrate (n-C4:0); Butanesulfonate; Butanesulfonate; Benzoate; Benzyl alcohol; Calcium; L-Carnosine; Catechol; Cellobiose; Cys Gly; Choline; Choline sulfate; Chsterol c; N,N'-diacetylchitobiose; Citrate; Chloride; Carboxymycobactin T (R=8 carbon, final carbon is carboxyl group); CMP; CO2; Carbon monoxide; Co2+; Coprogen; Coprogen unloaded (no Fe(III)); Creatine cytosol; L-Carnitine; Cytosine; Crotonobetaine; Copper; Cu+; Hydrogen cyanide; Cyanate; D-Cysteine; L-Cysteine; Cytidine; Diacetylchitobiose; Deoxyadenosine; DAMP; Decanoate (n-C10:0); DCMP; Deoxycytidine; Dodecanoate (n-C12:0); DGMP; Deoxyguanosine; Dihydroxyacetone.

Boundary reactions, extracellular space, both ways: DIMP C10H12N4O7P; Deoxyinosine; Dimethyl sulfide; Dimethyl sulfoxide; Dopamine; Deoxyribose; DTMP; DUMP; Deoxyuridine; 1-deoxy-D-xylulose; D-Xylonate; Enterochelin; Ethanolamine; Ethanesulfonate; Ethanesulfonate; Ethanol; D-Fructose 6-phosphate; Flavin adenine dinucleotide oxidized; Formaldehyde; Iron(III) chelated carboxymycobactin T (R=8 carbon, final carbon is carboxyl group); Fe2+; Iron (Fe3+); Fe(III)dicitrate; 2-3-dihydroxybenzoylserine trimer-Fe-III; Ferric 2,3-dihydroxybenzoylserine; Fe(III)hydroxamate; Fe(III)hydoxamate, unloaded; Ferrypyoverdine P putida KT2440 specific; Fe-enterobactin; Generic ferrioxamine-Fe-III; Ferroxamine minus Fe(3); FMN C17H19N4O9P; Folate; Formate; Formamide; D-Fructose; Fructoselysine; D-Fructuronate; L-Fucose; Fumarate; D-Glucose 1-phosphate; Sn-Glycero-3-phosphocholine; Sn-Glycero-3-phosphoethanolamine; Glycerophosphoglycerol; Sn-Glycero-3-phospho-1-inositol; Glycerophosphoserine; D-Glucose 6-phosphate; Alpha-D-Galactose 1-phosphate; Beta D-Galactose; D-Galactose; D Galactosamine C6H13NO5; D-Galactarate; D-Galactonate; L-Galactonate; D Galactarate; Galactomannan(n=4 repeat units mannose, alpha-1,4 man); Galactomannan(n=6 repeat units mannose, alpha-1,4 man); Galactitol; D-Galacturonate; D-Glucosamine 6-phosphate; D-Glucosamine; GDP; D-Glucose; Alpha D-glucose; Glucomannan (n=4 repeat units, glc beta-1,4 man); Glucomannan (n=6 repeat units, glc beta-1,4 man); D Gluconate; D-Gluconate; D-Glucarate; D-Glucuronate 1-phosphate; D-Glucuronate; L-Glutamine; L-Glutamate; Beta-1,3/1,4-glucan (Barley, n=4, Glc beta1->3,4 Glc); Beta-1,3/1,4-glucan (Barley, n=6, Glc beta1->3,4 Glc); Gly asn L; Gly asp L; Gly-Cys; Glycine; Gly-Gln; Gly glu L; Gly-Leu; Gly-Met; Gly-Phe; Gly pro L C7H12N2O3; Gly-Tyr; D-Glyceraldehyde; Glycine betaine; Glycerol 2-phosphate; Glycerol 3-phosphate; (R)-Glycerate; Glycerol; Glycolate; L glycinylglutamine; L glycinylglutamate; Glycylglycine; Glycine-glycine-glutamine tripeptide; L Glycinylmethionine; Glycylphenylalanine; L glycinylserine; GMP; Guanosine; Oxidized glutathione; Reduced glutathione; GTP; Guanine; Hydrogen; Hydrogen peroxide; H2O; Hydrogen sulfide; H+; Hydroxylamine; Bicarbonate; Hexadecanoate (n-C16:0); Hexadecenoate (n-C16:1); Hexanesulfonate; 3-[(3aS,4S,5R,7aS)-5-hydroxy-7a-methyl-1-oxo-octahydro-1H-indene-4-carboxylate; L-Histidine; L histidinylglycine; L histidinylhistidine; L-Homoserine; Heptanoate; Hydroquinone; Hexanoate (n-C6:0); Hypoxanthine; Isobutyrate; Isobutanol; Isocitrate; Indole 3 acetaldehyde; L-Idonate; L-Isoleucine; IMP; Indole 3 acetate; Indole; Myo-Inositol; Inosine; Isethionic acid; Iron bound extracellular staphyloferrin A; Iron bound extracellular staphyloferrin B; Isethionate; Potassium; D-Lactate; L-Lactate; Lactose; L-Leucine; Leucylleucine; Lipoate; Laminaribiose; Linoleic acid (all cis C18:2) n-6; L-Lysine.

Boundary reactions, extracellular space, both ways: Lysine-glutamine-glycine tripeptide; L-Lyxose; M-Xylene; Alpha Methyl D glucoside; D-Malate; L-Malate; Maltose; Maltoheptaose; Maltohexaose; Maltopentaose; Maltotriose; Maltotetraose; D-Mannose 6-phosphate; D-Mannose; Mannobiose (beta-1,4); 2(alpha-D-Mannosyl)-D-glycerate; Mannotriose (beta-1,4); Mannotetraose; Beta Methylglucoside; Melibiose; Methanol; Met L ala L C8H16N2O3S; D-Methionine; L-Methionine; 1-O-methyl-Beta-D-glucuronate; L methionine R oxide; L Methionine S oxide; L-methionine-R-sulfoxide; L-Methionine Sulfoxide; Magnesium; Myo-Inositol hexakisphosphate; S-Methyl-L-methionine; Manganese; D-Mannitol; Molybdate; Methanesulfonate; (2R,4S)-2-methyl-2,3,3,4-tetrahydroxytetrahydrofuran; Nitrogen; Nitrous oxide; Nicotinate; Ammonium; NMN; Nitrite; Nitrate; Nitric oxide; Nonanoate; O2; Superoxide anion; Oxaloacetate; Octadecanoate (n-C18:0); Octadecenoate (n-C18:1); Octanoate (n-C8:0); D-Ornithine; L Ornithine; Ornithine; Orotate; Oxalate; P-methyltoluene; Phenylacetic acid; Phenylacetaldehyde; Phenylethyl alcohol; Phenethylamine; Penicillin G C16H18N2O4S; Pentanesulfonate; Phosphoenolpyruvate; L-Phenylalanine; 10 Phenyldecanoic acid; 7 Phenylheptanoic acid; 6 Phenylhexanoic acid; Protoheme; 9 Phenylnonanoic acid; 8 Phenyloctanoic acid; 5 phenylvaleric acid; Phosphate; Pimelate; (R)-Pantothenate; Propionate (n-C3:0); Propanal; Phosphonate; Diphosphate; 1-Propanol; Phenylpropanoate; Phosphonate; L-Proline; L-Prolinylglycine; Proline-histidine-glutamine tripeptide; O-Phospho-L-serine; Pseudouridine; Pentanoate; Putrescine; Petroselaidic acid; Pyridoxamine; Pyridoxal; Pyridoxine; Pyoverdine P putida specific; Pyruvate; Quinate; Alpha-D-Ribose 5-phosphate; Raffinose; D-Ribose; Riboflavin C17H20N4O6; L-Rhamnose; N Ribosylnicotinamide; Sulfur; Salmochelin-S2-Fe-III; Salmochelin-S4; Salmochelin-S4-Fe-III; Salmochelin-SX; Salicin; D-Sorbitol; Selenate; D-Serine; L-Serine; Serine-glutamine-glycine tripeptide; Siroheme; Shikimate; Selenite; Sulfite; Sulfate; Spermidine; Staphyloferrin A; Staphyloferrin B; Succinate; Sucrose; Sulfoacetate; Sulfoacetate; D-Tagatose; D-tartrate; L-tartrate; Taurine; Thiocyanate; Tetrathionate; Tagatose; Thiamin; L-Threonine; L-Threonine O-3-phosphate; Thymine; Thymidine; Trimethylamine; Trimethylamine N-oxide; 2 4 6 Trinitrotoluene; Toluene; Trehalose; L-Tryptophan; Thiosulfate; Tetradecanoate (n-C14:0); Tetradecenoate (n-C14:1); Trithionate; Tyramine; L-Tyrosine.

Boundary reactions, extracellular space, both ways: Phosphotyrosine; UDP-N-acetyl-D-glucosamine; Undecaprenyl diphosphate; Undecaprenyl phosphate; UDP-N-acetyl-D-galactosamine; UDPglucose; UDPgalactose; UDP-D-glucuronate; UMP; Uracil; Urate; Urea; Uridine; D Valine; L-Valine; Xanthine; Xanthosine 5'-phosphate; Xanthosine; Xylotriose; D-Xylose; Xylan (4 backbone units, 1 glcur side chain); Xylobiose; L-Xylulose; Zinc.